One subsystem of 1496.2358.PATRIC.KEGGprot.bhi (csbl/cdifficile_diet_interactions), a genome-scale metabolic model of an organism or community that the file does not name: 15 reactions and 8 genes.
The model file names no subsystems; reactions are grouped by the subsystem or pathway that their identifiers have in BiGG, VMH, KEGG or MetaCyc, so a group may be only a fragment of its pathway.
Identifiers like cdc:CD196_3246 are KEGG genes, often of other species, which seem to stand in for this genome's matching genes.

1. 5-Formyltetrahydrofolate Cyclo-Ligase, EC 6.3.3.2
   5-Formyltetrahydrofolate + ATP -> 5-10-Methenyltetrahydrofolate + ADP + Phosphate  (cytosol)
   Genes: cdc:CD196_3246

2. 5-Formiminotetrahydrofolate ammonia-lyase (cyclizing), EC 4.3.1.4
   5-Formiminotetrahydrofolate + 2 H+ <-> NH3 + 5-10-Methenyltetrahydrofolate  (cytosol)
   Genes: bbau:AEM51_01765

3. Methenyltetrahydrofolate Cyclohydrolase, EC 3.5.4.9
   H+ + 10-Formyltetrahydrofolate <-> H2O + 5-10-Methenyltetrahydrofolate  (cytosol)
   Genes: pdc:CDIF630_00836

4. Methylenetetrahydrofolate Dehydrogenase (Nadp+), EC 1.5.1.5
   NADPH + 5-10-Methenyltetrahydrofolate <-> NADP + 5-10-Methylenetetrahydrofolate  (cytosol)
   Genes: pdc:CDIF630_00836

5. 5-Methyltetrahydrofolate:Nad+ Oxidoreductase, EC 1.5.1.20
   NADH + H+ + 5-10-Methylenetetrahydrofolate <-> NAD + 5-Methyltetrahydrofolate  (cytosol)
   Genes: pdc:CDIF630_00838 or tid:Thein_1161

6. 5,10-methylenetetrahydrofolate reductase (FADH)-(NADP), EC 1.5.1.20
   NADPH + H+ + 5-10-Methylenetetrahydrofolate <-> NADP + 5-Methyltetrahydrofolate  (cytosol)
   Genes: pdc:CDIF630_00838 or tid:Thein_1161

7. 5-Formyltetrahydrofolate:L-glutamate N-formiminotransferase, EC 2.1.2.5
   L-Glutamate + 5-Formyltetrahydrofolate -> N-Formyl-L-glutamate + H+ + Tetrahydrofolate  (cytosol)
   Genes: bbau:AEM51_01765

8. 5,6,7,8-Tetrahydrofolate:Nadp+ Oxidoreductase, EC 1.5.1.3
   Folate + 2 NADPH + 2 H+ <-> 2 NADP + Tetrahydrofolate  (cytosol)
   Genes: magq:MGMAQ_1565

9. 5,6,7,8-tetrahydrofolate:NADP+ oxidoreductase, EC 1.5.1.3
   NADP + Tetrahydrofolate <-> NADPH + H+ + Dihydrofolate  (cytosol)
   Genes: magq:MGMAQ_1565

10. Dihydrofolate:NAD+ oxidoreductase, EC 1.5.1.3
   NAD + Dihydrofolate <-> NADH + H+ + Folate  (cytosol)
   Genes: magq:MGMAQ_1565

11. 5,6,7,8-Tetrahydrofolate:NAD+ oxidoreductase, EC 1.5.1.3
   2 NAD + Tetrahydrofolate <-> 2 NADH + 2 H+ + Folate  (cytosol)
   Genes: magq:MGMAQ_1565

12. Dihydrofolate:NADP+ oxidoreductase, EC 1.5.1.3
   NADP + Dihydrofolate <-> NADPH + H+ + Folate  (cytosol)
   Genes: magq:MGMAQ_1565

13. 5,6,7,8-Tetrahydrofolate:NAD+ oxidoreductase, EC 1.5.1.3
   NADH + H+ + Dihydrofolate <-> NAD + Tetrahydrofolate  (cytosol)
   Genes: magq:MGMAQ_1565

14. Formate--Tetrahydrofolate Ligase, EC 6.3.4.3
   ATP + Formate + Tetrahydrofolate <-> ADP + Phosphate + 10-Formyltetrahydrofolate  (cytosol)
   Genes: cdf:CD630_07180

15. RXN-6321, EC 2.1.2.10
   H+ + 5-Formyltetrahydrofolate -> H2O + 5-10-Methenyltetrahydrofolate  (cytosol)
   Genes: dsl:Dacsa_3563

Subsystem: One carbon pool by folate